Pathway: Biosynthesis of cofactors - Citrobacter freundii complex sp. CFNIH3 (part 2 of 2)
KEGG pathway cfq01240
Organism: Citrobacter freundii complex sp. CFNIH3 (Prokaryotes > Bacteria > Enterobacteria > Citrobacter)
Projected from a reference pathway through KEGG orthologs, so not all of it need apply to this organism.

Pyridoxal phosphate biosynthesis, erythrose-4P => pyridoxal-P (module M00124, complete in this genome):
2. 4-Phospho-D-erythronate <=> 2-Oxo-3-hydroxy-4-phosphobutanoate. 4-Phospho-D-erythronate + NAD+ <=> 2-Oxo-3-hydroxy-4-phosphobutanoate + NADH + H+ (R04210, EC 1.1.1.290). Catalysed by erythronate-4-phosphate dehydrogenase: C2U38_17100.
3. 2-Oxo-3-hydroxy-4-phosphobutanoate <=> O-Phospho-4-hydroxy-L-threonine. O-Phospho-4-hydroxy-L-threonine + 2-Oxoglutarate <=> 2-Oxo-3-hydroxy-4-phosphobutanoate + L-Glutamate (R05085, EC 2.6.1.52). Catalysed by phosphoserine aminotransferase: C2U38_08640.
4. O-Phospho-4-hydroxy-L-threonine => 2-Amino-3-oxo-4-phosphonooxybutyrate. O-Phospho-4-hydroxy-L-threonine + NAD+ <=> 2-Amino-3-oxo-4-phosphonooxybutyrate + NADH + H+ (R05681, EC 1.1.1.262). Catalysed by 4-hydroxythreonine-4-phosphate dehydrogenase: pdxA (C2U38_03605).
5. 2-Amino-3-oxo-4-phosphonooxybutyrate => 3-Amino-2-oxopropyl phosphate. 2-Amino-3-oxo-4-phosphonooxybutyrate <=> 3-Amino-2-oxopropyl phosphate + CO2 (R07406, EC 1.1.1.262). Catalysed by 4-hydroxythreonine-4-phosphate dehydrogenase: pdxA.
6. 3-Amino-2-oxopropyl phosphate => Pyridoxine phosphate. 3-Amino-2-oxopropyl phosphate + 1-Deoxy-D-xylulose 5-phosphate <=> Pyridoxine phosphate + Orthophosphate + 2 H2O (R05838, EC 2.6.99.2). Catalysed by pyridoxine 5-phosphate synthase: C2U38_18600.
7. Pyridoxine phosphate => Pyridoxal phosphate. Pyridoxine phosphate + Oxygen <=> Hydrogen peroxide + Pyridoxal phosphate (R00278, EC 1.4.3.5). Catalysed by pyridoxamine 5'-phosphate oxidase: pdxH (C2U38_12705).

De novo pyrimidine biosynthesis, glutamine (+ PRPP) => UMP (module M00051, complete in this genome):
1. L-Glutamine => Carbamoyl phosphate. 2 ATP + L-Glutamine + HCO3- + H2O <=> 2 ADP + Orthophosphate + L-Glutamate + Carbamoyl phosphate (R00575, EC 6.3.5.5). Catalysed by carbamoyl-phosphate synthase large subunit: carB (C2U38_03495); carbamoyl-phosphate synthase small subunit: C2U38_03490.
2. Carbamoyl phosphate => N-Carbamoyl-L-aspartate. Carbamoyl phosphate + L-Aspartate <=> Orthophosphate + N-Carbamoyl-L-aspartate (R01397, EC 2.1.3.2). Catalysed by aspartate carbamoyltransferase catalytic subunit: C2U38_02440; aspartate carbamoyltransferase regulatory subunit: C2U38_02435.
3. N-Carbamoyl-L-aspartate => (S)-Dihydroorotate. (S)-Dihydroorotate + H2O <=> N-Carbamoyl-L-aspartate (R01993, EC 3.5.2.3). Catalysed by dihydroorotase: C2U38_02270, C2U38_09330.
4. (S)-Dihydroorotate => Orotate. (S)-Dihydroorotate + Quinone <=> Orotate + Hydroquinone (R01868, EC 1.3.5.2). Catalysed by dihydroorotate dehydrogenase: C2U38_08805.
5. Orotate + 5-Phospho-alpha-D-ribose 1-diphosphate => Orotidine 5'-phosphate. Orotidine 5'-phosphate + Diphosphate <=> Orotate + 5-Phospho-alpha-D-ribose 1-diphosphate (R01870, EC 2.4.2.10). Catalysed by orotate phosphoribosyltransferase: C2U38_26420.
6. Orotidine 5'-phosphate => UMP. Orotidine 5'-phosphate <=> UMP + CO2 (R00965, EC 4.1.1.23). Catalysed by orotidine-5'-phosphate decarboxylase: C2U38_11195.

Pyrimidine ribonucleotide biosynthesis, UMP => UDP/UTP,CDP/CTP (module M00052, complete in this genome):
1. UMP <=> UDP. ATP + UMP <=> ADP + UDP (R00158, EC 2.7.4.22). Catalysed by uridylate kinase: C2U38_04185.
2. UDP <=> UTP. ATP + UDP <=> ADP + UTP (R00156, EC 2.7.4.6). Catalysed by nucleoside-diphosphate kinase: C2U38_18300.
3. UTP => CTP. ATP + UTP + Ammonia <=> ADP + Orthophosphate + CTP (R00571, EC 6.3.4.2). Catalysed by CTP synthase: pyrG (C2U38_20115). Alternatively: ATP + UTP + L-Glutamine + H2O <=> ADP + Orthophosphate + CTP + L-Glutamate (R00573, EC 6.3.4.2). Catalysed by CTP synthase: pyrG.
4. CTP <=> CDP. ATP + CDP <=> ADP + CTP (R00570, EC 2.7.4.6). Catalysed by nucleoside-diphosphate kinase: C2U38_18300.

NAD biosynthesis, aspartate => quinolinate => NAD (module M00115, complete in this genome):
1. L-Aspartate => Iminoaspartate. L-Aspartate + Oxygen <=> Iminoaspartate + Hydrogen peroxide (R00481, EC 1.4.3.16). Catalysed by L-aspartate oxidase: C2U38_18665.
2. Iminoaspartate => Quinolinate. Quinolinate + 2 H2O + Orthophosphate <=> Iminoaspartate + Glycerone phosphate (R04292, EC 2.5.1.72). Catalysed by quinolinate synthase: C2U38_07805.
3. Quinolinate => Nicotinate D-ribonucleotide. Nicotinate D-ribonucleotide + Diphosphate + CO2 <=> Quinolinate + 5-Phospho-alpha-D-ribose 1-diphosphate (R03348, EC 2.4.2.19). Catalysed by nicotinate-nucleotide pyrophosphorylase (carboxylating): C2U38_03885.
4. Nicotinate D-ribonucleotide => Deamino-NAD+. ATP + Nicotinate D-ribonucleotide <=> Diphosphate + Deamino-NAD+ (R03005, EC 2.7.7.18). Catalysed by nicotinate-nucleotide adenylyltransferase: C2U38_07175.
5. Deamino-NAD+ => NAD+. ATP + Deamino-NAD+ + Ammonia <=> AMP + Diphosphate + NAD+ (R00189, EC 6.3.1.5). Catalysed by NAD+ synthase: nadE (C2U38_13580).

Pantothenate biosynthesis, valine/L-aspartate => pantothenate (module M00119, complete in this genome):
1. L-Valine <=> 3-Methyl-2-oxobutanoic acid. L-Valine + 2-Oxoglutarate <=> 3-Methyl-2-oxobutanoic acid + L-Glutamate (R01214, EC 2.6.1.42). Catalysed by branched-chain amino acid aminotransferase: C2U38_25720.
2. 3-Methyl-2-oxobutanoic acid => 2-Dehydropantoate. 5,10-Methylenetetrahydrofolate + 3-Methyl-2-oxobutanoic acid + H2O <=> Tetrahydrofolate + 2-Dehydropantoate (R01226, EC 2.1.2.11). Catalysed by 3-methyl-2-oxobutanoate hydroxymethyltransferase: panB (C2U38_04040).
3. 2-Dehydropantoate => (R)-Pantoate. (R)-Pantoate + NADP+ <=> 2-Dehydropantoate + NADPH + H+ (R02472, EC 1.1.1.169). Catalysed by 2-dehydropantoate 2-reductase: C2U38_05650.
4. New starting compound: L-Aspartate => beta-Alanine. L-Aspartate <=> beta-Alanine + CO2 (R00489, EC 4.1.1.11). Catalysed by aspartate 1-decarboxylase: panD (C2U38_04030).
5. (R)-Pantoate + beta-Alanine => Pantothenate. ATP + (R)-Pantoate + beta-Alanine <=> AMP + Diphosphate + Pantothenate (R02473, EC 6.3.2.1). Catalysed by pantoate--beta-alanine ligase: C2U38_04035.

Coenzyme A biosynthesis, pantothenate => CoA (module M00120, complete in this genome):
1. Pantothenate => D-4'-Phosphopantothenate. ATP + Pantothenate <=> ADP + D-4'-Phosphopantothenate (R03018, EC 2.7.1.33). Catalysed by type I pantothenate kinase: C2U38_24585.
2. D-4'-Phosphopantothenate => (R)-4'-Phosphopantothenoyl-L-cysteine. CTP + D-4'-Phosphopantothenate + L-Cysteine <=> CMP + Diphosphate + (R)-4'-Phosphopantothenoyl-L-cysteine (R04231, EC 6.3.2.5). Catalysed by phosphopantothenoylcysteine decarboxylase / phosphopantothenate---cysteine ligase: coaBC (C2U38_26435).
3. (R)-4'-Phosphopantothenoyl-L-cysteine => Pantetheine 4'-phosphate. (R)-4'-Phosphopantothenoyl-L-cysteine <=> Pantetheine 4'-phosphate + CO2 (R03269, EC 4.1.1.36). Catalysed by phosphopantothenoylcysteine decarboxylase / phosphopantothenate---cysteine ligase: coaBC.
4. Pantetheine 4'-phosphate => Dephospho-CoA. ATP + Pantetheine 4'-phosphate <=> Diphosphate + Dephospho-CoA (R03035, EC 2.7.7.3). Catalysed by pantetheine-phosphate adenylyltransferase: C2U38_26460.
5. Dephospho-CoA => CoA. ATP + Dephospho-CoA <=> ADP + CoA (R00130, EC 2.7.1.24). Catalysed by dephospho-CoA kinase: C2U38_03860.

Biotin biosynthesis, pimeloyl-ACP/CoA => biotin (module M00123, complete in this genome):
1. Pimeloyl-[acyl-carrier protein] => 8-Amino-7-oxononanoate. Pimeloyl-[acyl-carrier protein] + L-Alanine <=> 8-Amino-7-oxononanoate + Acyl-carrier protein + CO2 (R10124, EC 2.3.1.47). Catalysed by 8-amino-7-oxononanoate synthase: bioF (C2U38_08035).
2. New starting compound: Pimeloyl-CoA => 8-Amino-7-oxononanoate. Pimeloyl-CoA + L-Alanine <=> 8-Amino-7-oxononanoate + CoA + CO2 (R03210, EC 2.3.1.47). Catalysed by 8-amino-7-oxononanoate synthase: bioF.
3. 8-Amino-7-oxononanoate => 7,8-Diaminononanoate. S-Adenosyl-L-methionine + 8-Amino-7-oxononanoate <=> S-Adenosyl-4-methylthio-2-oxobutanoate + 7,8-Diaminononanoate (R03231, EC 2.6.1.62). Catalysed by adenosylmethionine---8-amino-7-oxononanoate aminotransferase: C2U38_08025.
4. 7,8-Diaminononanoate => Dethiobiotin. ATP + 7,8-Diaminononanoate + CO2 <=> ADP + Orthophosphate + Dethiobiotin (R03182, EC 6.3.3.3). Catalysed by dethiobiotin synthetase: bioD (C2U38_08045), C2U38_12435.
5. Dethiobiotin => Biotin. Dethiobiotin + Sulfur donor + 2 S-Adenosyl-L-methionine + 2 e- + 2 H+ <=> Biotin + 2 L-Methionine + 2 5'-Deoxyadenosine (R01078, EC 2.8.1.6). Catalysed by biotin synthase: C2U38_08030.

Molybdenum cofactor biosynthesis, GTP => molybdenum cofactor (module M00880, complete in this genome):
1. GTP => (8S)-3',8-Cyclo-7,8-dihydroguanosine 5'-triphosphate. GTP + S-Adenosyl-L-methionine + Reduced acceptor <=> (8S)-3',8-Cyclo-7,8-dihydroguanosine 5'-triphosphate + 5'-Deoxyadenosine + L-Methionine + Acceptor (R09394, EC 4.1.99.22). Catalysed by GTP 3',8-cyclase: C2U38_08085.
2. (8S)-3',8-Cyclo-7,8-dihydroguanosine 5'-triphosphate => Precursor Z. (8S)-3',8-Cyclo-7,8-dihydroguanosine 5'-triphosphate + H2O <=> Precursor Z + Diphosphate (R11372, EC 4.6.1.17). Catalysed by cyclic pyranopterin monophosphate synthase: moaC (C2U38_08095).
3. Precursor Z => Molybdopterin. Precursor Z + 2 Thiocarboxy-[sulfur-carrier protein] <=> Molybdopterin + 2 Sulfur-carrier protein (R09395, EC 2.8.1.12). Catalysed by molybdopterin synthase catalytic subunit: C2U38_08105.
4. Molybdopterin => Adenylated molybdopterin. ATP + Molybdopterin <=> Diphosphate + Adenylated molybdopterin (R09726, EC 2.7.7.75). Catalysed by molybdopterin adenylyltransferase: moaB (C2U38_08090); molybdopterin adenylyltransferase: C2U38_03365.
5. Adenylated molybdopterin => Molybdoenzyme molybdenum cofactor. Adenylated molybdopterin + Molybdate <=> Molybdoenzyme molybdenum cofactor + AMP + H2O (R09735, EC 2.10.1.1). Catalysed by molybdopterin molybdotransferase: C2U38_08305.

Adenine ribonucleotide biosynthesis, IMP => ADP,ATP (module M00049, complete in this genome):
1. IMP => N6-(1,2-Dicarboxyethyl)-AMP. GTP + IMP + L-Aspartate <=> GDP + Orthophosphate + N6-(1,2-Dicarboxyethyl)-AMP (R01135, EC 6.3.4.4). Catalysed by adenylosuccinate synthase: purA (C2U38_01945).
2. N6-(1,2-Dicarboxyethyl)-AMP => AMP. N6-(1,2-Dicarboxyethyl)-AMP <=> Fumarate + AMP (R01083, EC 4.3.2.2). Catalysed by adenylosuccinate lyase: C2U38_10140.
3. AMP => ADP. ATP + AMP <=> 2 ADP (R00127, EC 2.7.4.3). Catalysed by adenylate kinase: C2U38_06010.
4. ADP => ATP. ATP + NDP <=> ADP + Nucleoside triphosphate (R00331, EC 2.7.4.6). Catalysed by nucleoside-diphosphate kinase: C2U38_18300.

Lipoic acid biosynthesis, plants and bacteria, octanoyl-ACP => dihydrolipoyl-E2/H (module M00881, complete in this genome):
1. Octanoyl-[acp] => [Lipoyl-carrier protein E2]-N6-octanoyl-L-lysine. Octanoyl-[acp] + Lipoyl-carrier protein E2 <=> [Lipoyl-carrier protein E2]-N6-octanoyl-L-lysine + Acyl-carrier protein (R12427, EC 2.3.1.181). Catalysed by lipoyl(octanoyl) transferase: C2U38_07125.
2. [Lipoyl-carrier protein E2]-N6-octanoyl-L-lysine => Enzyme N6-(dihydrolipoyl)lysine. [Lipoyl-carrier protein E2]-N6-octanoyl-L-lysine + [Fe-S] cluster scaffold protein carrying a [4Fe-4S]2+ cluster + 2 S-Adenosyl-L-methionine + 2 Reduced [2Fe-2S] ferredoxin + 8 H+ <=> Enzyme N6-(dihydrolipoyl)lysine + [Fe-S] cluster scaffold protein + 2 Hydrogen sulfide + 4 Fe2+ + 2 L-Methionine + 2 5'-Deoxyadenosine + 2 Oxidized [2Fe-2S] ferredoxin (R12423, EC 2.8.1.8). Catalysed by lipoyl synthase: lipA (C2U38_07120).
3. From the substrate of step 1: Octanoyl-[acp] => [Glycine cleavage system H]-N6-octanoyl-L-lysine. Octanoyl-[acp] + Glycine cleavage system H <=> [Glycine cleavage system H]-N6-octanoyl-L-lysine + Acyl-carrier protein (R12428, EC 2.3.1.181). Catalysed by lipoyl(octanoyl) transferase: C2U38_07125.
4. [Glycine cleavage system H]-N6-octanoyl-L-lysine => Dihydrolipoylprotein. [Glycine cleavage system H]-N6-octanoyl-L-lysine + [Fe-S] cluster scaffold protein carrying a [4Fe-4S]2+ cluster + 2 S-Adenosyl-L-methionine + 2 Reduced [2Fe-2S] ferredoxin + 8 H+ <=> Dihydrolipoylprotein + [Fe-S] cluster scaffold protein + 2 Hydrogen sulfide + 4 Fe2+ + 2 L-Methionine + 2 5'-Deoxyadenosine + 2 Oxidized [2Fe-2S] ferredoxin (R12424, EC 2.8.1.8). Catalysed by lipoyl synthase: lipA.

Glutathione biosynthesis, glutamate => glutathione (module M00118, complete in this genome):
1. L-Glutamate => gamma-L-Glutamyl-L-cysteine. ATP + L-Glutamate + L-Cysteine <=> ADP + Orthophosphate + gamma-L-Glutamyl-L-cysteine (R00894, EC 6.3.2.2). Catalysed by glutamate---cysteine ligase: gshA (C2U38_19440).
2. gamma-L-Glutamyl-L-cysteine => Glutathione. ATP + gamma-L-Glutamyl-L-cysteine + Glycine <=> ADP + Orthophosphate + Glutathione (R00497, EC 6.3.2.3). Catalysed by glutathione synthase: C2U38_20955.

Cobalamin biosynthesis, anaerobic, uroporphyrinogen III => sirohydrochlorin => cobyrinate a,c-diamide (module M00924, partly present):
1. Uroporphyrinogen III => Precorrin 2. Reaction R03194 (cobA, C2U38_25560), as in step 6 of module M00846.
2. Precorrin 2 => Sirohydrochlorin. Reaction R03947 (cobA), as in step 7 of module M00846.
3. Sirohydrochlorin => Cobalt-sirohydrochlorin. Sirohydrochlorin + Cobalt ion <=> Cobalt-sirohydrochlorin + 2 H+ (R05807, EC 4.99.1.3). Catalysed by sirohydrochlorin cobaltochelatase: C2U38_15240.
4. Cobalt-sirohydrochlorin => Cobalt-factor III. Cobalt-sirohydrochlorin + S-Adenosyl-L-methionine <=> Cobalt-factor III + S-Adenosyl-L-homocysteine (R05808, EC 2.1.1.151). Catalysed by precorrin-2/cobalt-factor-2 C20-methyltransferase: C2U38_15235.
5. Cobalt-factor III => Cobalt-precorrin 4. S-Adenosyl-L-methionine + Cobalt-factor III + Reduced acceptor <=> S-Adenosyl-L-homocysteine + Cobalt-precorrin 4 + Acceptor (R11580, EC 2.1.1.272). Catalysed by precorrin-3B C17-methyltransferase / cobalt-factor III methyltransferase: cobJ (C2U38_15250).
6. Cobalt-precorrin 4 => Cobalt-precorrin 5A. Cobalt-precorrin 4 + S-Adenosyl-L-methionine <=> Cobalt-precorrin 5A + S-Adenosyl-L-homocysteine (R05810, EC 2.1.1.271). Catalysed by precorrin-4/cobalt-precorrin-4 C11-methyltransferase: cbiF (C2U38_15260).
7. Cobalt-precorrin 5A => Cobalt-precorrin 5B. Cobalt-precorrin 5A + H2O <=> Cobalt-precorrin 5B + Acetaldehyde (R07772, EC 3.7.1.12). Catalysed by cobalt-precorrin 5A hydrolase: C2U38_15255.
8. Cobalt-precorrin 5B => Cobalt-precorrin 6. Cobalt-precorrin 5B + S-Adenosyl-L-methionine <=> Cobalt-precorrin 6 + S-Adenosyl-L-homocysteine (R07773, EC 2.1.1.195). Catalysed by cobalt-precorrin-5B (C1)-methyltransferase: cbiD (C2U38_15275).
9. Cobalt-precorrin 6 => Cobalt-dihydro-precorrin 6. Cobalt-precorrin 6 + NADH + H+ <=> Cobalt-dihydro-precorrin 6 + NAD+ (R05812, EC 1.3.1.106). Catalysed by precorrin-6A/cobalt-precorrin-6A reductase: C2U38_15245.
10. Cobalt-dihydro-precorrin 6 => Cobalt-precorrin 7. Cobalt-dihydro-precorrin 6 + S-Adenosyl-L-methionine <=> Cobalt-precorrin 7 + S-Adenosyl-L-homocysteine + CO2 (R07774, EC 2.1.1.196). Catalysed by cobalt-precorrin-6B (C15)-methyltransferase: C2U38_15265.
11. Cobalt-precorrin 7 => Cobalt-precorrin 8. Cobalt-precorrin 7 + S-Adenosyl-L-methionine <=> Cobalt-precorrin 8 + S-Adenosyl-L-homocysteine (R07775, EC 2.1.1.289). Catalysed by cobalt-precorrin-7 (C5)-methyltransferase: C2U38_15270.
12. Cobalt-precorrin 8 <=> Cobyrinate (R05814, EC 5.4.99.60). Catalysed by precorrin-8X/cobalt-precorrin-8 methylmutase: C2U38_15280.
13. Cobyrinate => Cob(II)yrinate a,c diamide. Cobyrinate + 2 L-Glutamine + 2 ATP + 2 H2O <=> Cob(II)yrinate a,c diamide + 2 L-Glutamate + 2 ADP + 2 Orthophosphate (R05815, EC 6.3.5.11). Catalysed by cobyrinic acid a,c-diamide synthase: C2U38_15290.

Cobalamin biosynthesis, aerobic, uroporphyrinogen III => precorrin 2 => cobyrinate a,c-diamide (module M00925, partly present):
1. Uroporphyrinogen III => Precorrin 2. Reaction R03194 (cobA, C2U38_25560), as in step 6 of module M00846.
2. Precorrin 2 => Precorrin 3A. S-Adenosyl-L-methionine + Precorrin 2 <=> S-Adenosyl-L-homocysteine + Precorrin 3A + H+ (R03948, EC 2.1.1.130). Catalysed by precorrin-2/cobalt-factor-2 C20-methyltransferase: C2U38_15235.
3. Precorrin 3A => Precorrin 3B. Reaction R05217. No gene is listed for this step.
4. Precorrin 3B => Precorrin 4. S-Adenosyl-L-methionine + Precorrin 3B <=> S-Adenosyl-L-homocysteine + Precorrin 4 (R05180, EC 2.1.1.131). Catalysed by precorrin-3B C17-methyltransferase / cobalt-factor III methyltransferase: cobJ.
5. Precorrin 4 => Precorrin 5. S-Adenosyl-L-methionine + Precorrin 4 <=> S-Adenosyl-L-homocysteine + Precorrin 5 (R05181, EC 2.1.1.133). Catalysed by precorrin-4/cobalt-precorrin-4 C11-methyltransferase: cbiF.
6. Precorrin 5 => Precorrin 6X. Reaction R05219. No gene is listed for this step.
7. Precorrin 6X => Precorrin 6Y. Precorrin 6Y + NADP+ <=> Precorrin 6X + NADPH + H+ (R05150, EC 1.3.1.54). Catalysed by precorrin-6A/cobalt-precorrin-6A reductase: C2U38_15245.
8. Precorrin 6Y => Precorrin 8X. Reaction R05149. No gene is listed for this step.
9. Precorrin 8X <=> Hydrogenobyrinate (R05177, EC 5.4.99.61). Catalysed by precorrin-8X/cobalt-precorrin-8 methylmutase: C2U38_15280.
10. Hydrogenobyrinate => Hydrogenobyrinate a,c diamide. Hydrogenobyrinate + 2 L-Glutamine + 2 ATP + 2 H2O <=> Hydrogenobyrinate a,c diamide + 2 Orthophosphate + 2 L-Glutamate + 2 ADP (R05224, EC 6.3.5.9). Catalysed by cobyrinic acid a,c-diamide synthase: C2U38_15290.
11. Hydrogenobyrinate a,c diamide => Cob(II)yrinate a,c diamide. Reaction R05227. No gene is listed for this step.

C1-unit interconversion, prokaryotes (module M00140, partly present):
1. Tetrahydrofolate => 5,10-Methylenetetrahydrofolate. 5,10-Methylenetetrahydrofolate + Glycine + H2O <=> Tetrahydrofolate + L-Serine (R00945, EC 2.1.2.1). Catalysed by glycine hydroxymethyltransferase: C2U38_18520.
2. 5,10-Methylenetetrahydrofolate <=> 5,10-Methenyltetrahydrofolate. 5,10-Methylenetetrahydrofolate + NADP+ <=> 5,10-Methenyltetrahydrofolate + NADPH (R01220, EC 1.5.1.5). Catalysed by methylenetetrahydrofolate dehydrogenase (NADP+) / methenyltetrahydrofolate cyclohydrolase: C2U38_06220.
3. 5,10-Methenyltetrahydrofolate <=> 10-Formyltetrahydrofolate. 5,10-Methenyltetrahydrofolate + H2O <=> 10-Formyltetrahydrofolate + H+ (R01655, EC 3.5.4.9). Catalysed by methylenetetrahydrofolate dehydrogenase (NADP+) / methenyltetrahydrofolate cyclohydrolase: C2U38_06220.
4. 10-Formyltetrahydrofolate => Tetrahydrofolate. Reaction R00943. No gene is listed for this step.

Further reactions:
  Coproporphyrin III => Fe-coproporphyrin III. Fe-coproporphyrin III + 2 H+ <=> Coproporphyrin III + Fe2+ (R11329, EC 4.99.1.9). Catalysed by protoporphyrin/coproporphyrin ferrochelatase: C2U38_06015.
  D-Fructose 6-phosphate => D-Mannose 6-phosphate. D-Mannose 6-phosphate <=> D-Fructose 6-phosphate (R00772, EC 5.3.1.8). Catalysed by mannose-6-phosphate isomerase: C2U38_12595.
  D-Glucose 1-phosphate => UDP-glucose. UTP + D-Glucose 1-phosphate <=> Diphosphate + UDP-glucose (R00289, EC 2.7.7.9). Catalysed by UTP--glucose-1-phosphate uridylyltransferase: galU (C2U38_10980), C2U38_15685.
  UDP-glucose => UDP-glucuronate. UDP-glucose + H2O + 2 NAD+ <=> UDP-glucuronate + 2 NADH + 2 H+ (R00286, EC 1.1.1.22). Catalysed by UDPglucose 6-dehydrogenase: C2U38_15520.
  Thiamin monophosphate => Thiamine. Thiamin monophosphate + H2O <=> Thiamine + Orthophosphate (R02135, EC 3.1.3.1). Catalysed by alkaline phosphatase: C2U38_05400.
  8-Amino-7-(carboxyamino)nonanoate => Dethiobiotin. 8-Amino-7-(carboxyamino)nonanoate + ATP <=> Dethiobiotin + ADP + Orthophosphate (R12934, EC 6.3.3.3). Catalysed by dethiobiotin synthetase: bioD, C2U38_12435.
  Chorismate => 4-Amino-4-deoxychorismate. Chorismate + L-Glutamine <=> 4-Amino-4-deoxychorismate + L-Glutamate (R01716, EC 2.6.1.85). Catalysed by para-aminobenzoate synthetase component II: C2U38_01095; para-aminobenzoate synthetase component I: pabB (C2U38_10275).
  4-Amino-4-deoxychorismate => 4-Aminobenzoate. 4-Amino-4-deoxychorismate <=> 4-Aminobenzoate + Pyruvate (R05553, EC 4.1.3.38). Catalysed by 4-amino-4-deoxychorismate lyase: C2U38_09500.
  Phylloquinone => Phylloquinol. Phylloquinone + NADH + H+ <=> Phylloquinol + NAD+ (R03816, EC 1.6.5.2). Catalysed by NAD(P)H dehydrogenase (quinone): C2U38_09115; NAD(P)H dehydrogenase (quinone): C2U38_02100.
  Heme => Heme O. Heme + H2O + trans,trans-Farnesyl diphosphate <=> Heme O + Diphosphate (R07411, EC 2.5.1.141). Catalysed by heme o synthase: C2U38_05680.
  GTP => 7,8-Dihydroneopterin 3'-triphosphate. GTP + H2O <=> 7,8-Dihydroneopterin 3'-triphosphate + Formate (R00424, EC 3.5.4.16). Catalysed by GTP cyclohydrolase IA: C2U38_16270.
  7,8-Dihydroneopterin 3'-triphosphate => 6-Pyruvoyltetrahydropterin. 7,8-Dihydroneopterin 3'-triphosphate <=> 6-Pyruvoyltetrahydropterin + Triphosphate (R04286, EC 4.2.3.12). Catalysed by 6-pyruvoyltetrahydropterin/6-carboxytetrahydropterin synthase: queD (C2U38_02650), queD (C2U38_20035).
  4-Methyl-5-(2-phosphooxyethyl)thiazole + 4-Amino-5-hydroxymethyl-2-methylpyrimidine diphosphate => Thiamin monophosphate. 4-Amino-5-hydroxymethyl-2-methylpyrimidine diphosphate + 4-Methyl-5-(2-phosphooxyethyl)thiazole <=> Diphosphate + Thiamin monophosphate (R03223, EC 2.5.1.3). Catalysed by thiamine-phosphate pyrophosphorylase: C2U38_24475.
  Menaquinone => Menaquinol. Menaquinone + H+ + NADH <=> Menaquinol + NAD+ (R02964, EC 1.6.5.2). Catalysed by NAD(P)H dehydrogenase (quinone): C2U38_09115; NAD(P)H dehydrogenase (quinone): C2U38_02100.
  NAD+ => NADP+. ATP + NAD+ <=> ADP + NADP+ (R00104, EC 2.7.1.23). Catalysed by NAD+ kinase: C2U38_18855.
  Dihydrofolate <=> Folate. Dihydrofolate + NAD+ <=> Folate + NADH + H+ (R02235, EC 1.5.1.3). Catalysed by dihydrofolate reductase: C2U38_03585.
  Folate => Tetrahydrofolate. Tetrahydrofolate + 2 NAD+ <=> Folate + 2 NADH + 2 H+ (R00937, EC 1.5.1.3). Catalysed by dihydrofolate reductase: C2U38_03585.
  Tetrahydrofolate <=> THF-L-glutamate. ATP + Tetrahydrofolate + L-Glutamate <=> ADP + Orthophosphate + THF-L-glutamate (R00942, EC 6.3.2.17). Catalysed by dihydrofolate synthase / folylpolyglutamate synthase: C2U38_17075.
  Folate => Tetrahydrofolate. Tetrahydrofolate + 2 NADP+ <=> Folate + 2 NADPH + 2 H+ (R00940, EC 1.5.1.3). Catalysed by dihydrofolate reductase: C2U38_03585.
  Dihydrofolate <=> Folate. Dihydrofolate + NADP+ <=> Folate + NADPH + H+ (R02236, EC 1.5.1.3). Catalysed by dihydrofolate reductase: C2U38_03585.
  4-Amino-5-hydroxymethyl-2-methylpyrimidine => 4-Amino-2-methyl-5-(phosphooxymethyl)pyrimidine. ATP + 4-Amino-5-hydroxymethyl-2-methylpyrimidine <=> ADP + 4-Amino-2-methyl-5-(phosphooxymethyl)pyrimidine (R03471, EC 2.7.1.49). Catalysed by hydroxymethylpyrimidine/phosphomethylpyrimidine kinase: thiD.
  5-(2-Hydroxyethyl)-4-methylthiazole => 4-Methyl-5-(2-phosphooxyethyl)thiazole. ATP + 5-(2-Hydroxyethyl)-4-methylthiazole <=> ADP + 4-Methyl-5-(2-phosphooxyethyl)thiazole (R04448, EC 2.7.1.50). Catalysed by hydroxyethylthiazole kinase: C2U38_16040.
  Enzyme N6-(dihydrolipoyl)lysine <=> Enzyme N6-(lipoyl)lysine. Enzyme N6-(dihydrolipoyl)lysine + NAD+ <=> Enzyme N6-(lipoyl)lysine + NADH + H+ (R07618, EC 1.8.1.4). Catalysed by dihydrolipoyl dehydrogenase: lpdA (C2U38_03930).
  Pyridoxal <=> Pyridoxal phosphate. ATP + Pyridoxal <=> ADP + Pyridoxal phosphate (R00174, EC 2.7.1.35). Catalysed by pyridoxine kinase: C2U38_02830, C2U38_12695, pdxK (C2U38_17860).
  L-Methionine => S-Adenosyl-L-methionine. Orthophosphate + Diphosphate + S-Adenosyl-L-methionine <=> ATP + L-Methionine + H2O (R00177, EC 2.5.1.6). Catalysed by S-adenosylmethionine synthetase: metK (C2U38_20930).
  Nicotinamide => Nicotinate. Nicotinamide + H2O <=> Nicotinate + Ammonia (R01268, EC 3.5.1.19). Catalysed by nicotinamidase/pyrazinamidase: C2U38_13720.
  Nicotinate => Nicotinate D-ribonucleotide. Nicotinate D-ribonucleotide + Diphosphate + ADP + Orthophosphate <=> Nicotinate + 5-Phospho-alpha-D-ribose 1-diphosphate + ATP + H2O + H+ (R01724, EC 6.3.4.21). Catalysed by nicotinate phosphoribosyltransferase: pncB (C2U38_08765).
  Cob(I)alamin => Cobamide coenzyme. ATP + Cob(I)alamin <=> Triphosphate + Cobamide coenzyme (R01492, EC 2.5.1.154, 2.5.1.17). Catalysed by cob(I)alamin adenosyltransferase: C2U38_22220; ethanolamine utilization cobalamin adenosyltransferase: C2U38_18030; cob(I)alamin adenosyltransferase: cobO.
  Pyridoxine <=> Pyridoxine phosphate. ATP + Pyridoxine <=> ADP + Pyridoxine phosphate (R01909, EC 2.7.1.35). Catalysed by pyridoxine kinase: C2U38_02830, C2U38_12695, pdxK.
  L-Cysteine => [Enzyme]-S-sulfanylcysteine. [Enzyme]-cysteine + L-Cysteine <=> [Enzyme]-S-sulfanylcysteine + L-Alanine (R07460, EC 2.8.1.7). Catalysed by cysteine desulfurase: C2U38_18365.
  Octanoic acid => [Lipoyl-carrier protein E2]-N6-octanoyl-L-lysine. ATP + Octanoic acid + Lipoyl-carrier protein E2 <=> [Lipoyl-carrier protein E2]-N6-octanoyl-L-lysine + AMP + Diphosphate (R12429, EC 6.3.1.20). Catalysed by lipoate---protein ligase: lplA (C2U38_03230).
  7,8-Dihydrobiopterin => Tetrahydrobiopterin. Tetrahydrobiopterin + NADP+ <=> 7,8-Dihydrobiopterin + NADPH + H+ (R11765, EC 1.5.1.3). Catalysed by dihydrofolate reductase: C2U38_03585.
  THF-polyglutamate <=> THF-polyglutamate. ATP + THF-polyglutamate(n) + L-Glutamate <=> ADP + Orthophosphate + THF-polyglutamate(n+1) (R04241, EC 6.3.2.17). Catalysed by dihydrofolate synthase / folylpolyglutamate synthase: C2U38_17075.

Other genes on the map:
  C2U38_22690: SCP2 domain-containing protein [K24843]

Modules complete in this genome:
  Riboflavin biosynthesis, plants and bacteria, GTP => riboflavin/FMN/FAD (M00125)
  Tetrahydrofolate biosynthesis, GTP => THF (M00126)
  Thiamine biosynthesis, prokaryotes, AIR (+ DXP/tyrosine) => TMP/TPP (M00127)
  Adenine ribonucleotide biosynthesis, IMP => ADP,ATP (M00049)
  De novo pyrimidine biosynthesis, glutamine (+ PRPP) => UMP (M00051)
  Pyrimidine ribonucleotide biosynthesis, UMP => UDP/UTP,CDP/CTP (M00052)
  NAD biosynthesis, aspartate => quinolinate => NAD (M00115)
  Menaquinone biosynthesis, chorismate (+ polyprenyl-PP) => menaquinol (M00116)
  Ubiquinone biosynthesis, prokaryotes, chorismate (+ polyprenyl-PP) => ubiquinol (M00117)
  Glutathione biosynthesis, glutamate => glutathione (M00118)
  Pantothenate biosynthesis, valine/L-aspartate => pantothenate (M00119)
  Coenzyme A biosynthesis, pantothenate => CoA (M00120)
  Heme biosynthesis, plants and bacteria, glutamate => heme (M00121)
  Cobalamin biosynthesis, cobyrinate a,c-diamide => cobalamin (M00122)
  Biotin biosynthesis, pimeloyl-ACP/CoA => biotin (M00123)
  Pyridoxal phosphate biosynthesis, erythrose-4P => pyridoxal-P (M00124)
  Pimeloyl-ACP biosynthesis, BioC-BioH pathway, malonyl-ACP => pimeloyl-ACP (M00572)
  Siroheme biosynthesis, glutamyl-tRNA => siroheme (M00846)
  Lipoic acid biosynthesis, plants and bacteria, octanoyl-ACP => dihydrolipoyl-E2/H (M00881)
  Molybdenum cofactor biosynthesis, GTP => molybdenum cofactor (M00880)
  Ubiquinone biosynthesis, O2-independent, prokaryotes, chorismate (+ polyprenyl-PP) => ubiquinol (M00989)
